Path2Models BMID000000142604: Fatty acid biosynthesis
Organism: Halobacillus halophilus (strain ATCC 35676 / DSM 2266 / JCM 20832 / NBRC 102448/ NCIMB 2269)
43 reactions and 22 genes.
The model assigns no subsystems; reactions are grouped by the KEGG pathway of their KEGG reaction, so a group may be only a fragment of its pathway. Arrows are two-way because the pipeline did not curate directions.

1. R07765 (MNXR1839_i), EC 1.3.1.93
   H(+) + NADH(2-) + (2E)-Octadecenoyl-[acp] ⇌ Octadecanoyl-[acyl-carrier protein] + NAD(+)  (intracellular)
   Genes: HBHAL_1760 or HBHAL_2345

2. Hexadecanoyl-[acyl-carrier protein]:malonyl-CoA C-acyltransferase(decarboxylating, oxoacyl- and enoyl-reducing) (MNXR1835_i), EC 1.3.1.9, 2.3.1.86
   H(+) + NADH(2-) + trans-Hexadec-2-enoyl-[acp] ⇌ NAD(+) + palmitoyl-[acyl-carrier protein]  (intracellular)
   Genes: HBHAL_1760 or HBHAL_2345

3. R07762 (MNXR36453_i), EC 2.3.1.179, 2.3.1.199, 2.3.1.41
   CO(2) + 3-Oxostearoyl-[acp] + holo-[acyl-carrier protein] ⇌ carboxyacetyl-[acyl-carrier protein] + palmitoyl-[acyl-carrier protein]  (intracellular)
   Genes: HBHAL_2296

4. Hexadecanoyl-[acyl-carrier protein:malonyl-CoA C-acyltransferase(decarboxylating, oxoacyl- and enoyl-reducing and thioester-hydrolysing) (MNXR1836_i), EC 1.3.1.10, 2.3.1.85
   H(+) + trans-Hexadec-2-enoyl-[acp] + NADPH ⇌ NADP(+) + palmitoyl-[acyl-carrier protein]  (intracellular)
   Genes: HBHAL_1760 or HBHAL_2345

5. R07763 (MNXR192_i), EC 1.1.1.100
   H(+) + 3-Oxostearoyl-[acp] + NADPH ⇌ 3-Hydroxyoctadecanoyl-[acp] + NADP(+)  (intracellular)
   Genes: HBHAL_1525 or HBHAL_1697 or HBHAL_3002 or HBHAL_3103 or HBHAL_3385 or HBHAL_3782 or HBHAL_4186

6. R07764 (MNXR148_i), EC 4.2.1.134
   H2O + (2E)-Octadecenoyl-[acp] ⇌ 3-Hydroxyoctadecanoyl-[acp]  (intracellular)
   Genes: HBHAL_4582

7. (3R)-3-Hydroxypalmitoyl-[acyl-carrier-protein]:NADP+ oxidoreductase (MNXR190_i), EC 1.1.1.100, 2.3.1.85, 2.3.1.86
   H(+) + 3-oxopalmitoyl-[acyl-carrier protein] + NADPH ⇌ (3R)-3-Hydroxypalmitoyl-[acyl-carrier protein] + NADP(+)  (intracellular)
   Genes: HBHAL_1525 or HBHAL_1697 or HBHAL_3002 or HBHAL_3103 or HBHAL_3385 or HBHAL_3782 or HBHAL_4186

8. (3R)-3-Hydroxypalmitoyl-[acyl-carrier-protein] hydro-lyase (MNXR146_i), EC 2.3.1.85, 2.3.1.86, 4.2.1.59, 4.2.1.61
   H2O + trans-Hexadec-2-enoyl-[acp] ⇌ (3R)-3-Hydroxypalmitoyl-[acyl-carrier protein]  (intracellular)
   Genes: HBHAL_4582

9. (3R)-3-Hydroxytetradecanoyl-[acyl-carrier-protein]:NADP+ oxidoreductase (MNXR188_i), EC 1.1.1.100, 2.3.1.85, 2.3.1.86
   H(+) + 3-Oxotetradecanoyl-[acp] + NADPH ⇌ (3R)-3-Hydroxytetradecanoyl-[acyl-carrier protein] + NADP(+)  (intracellular)
   Genes: HBHAL_1525 or HBHAL_1697 or HBHAL_3002 or HBHAL_3103 or HBHAL_3385 or HBHAL_3782 or HBHAL_4186

10. (3R)-3-Hydroxypalmitoyl-[acyl-carrier-protein] hydro-lyase (MNXR144_i), EC 2.3.1.85, 2.3.1.86, 4.2.1.59, 4.2.1.61
   H2O + trans-Tetradec-2-enoyl-[acp] ⇌ (3R)-3-Hydroxytetradecanoyl-[acyl-carrier protein]  (intracellular)
   Genes: HBHAL_4582

11. (3R)-3-Hydroxydodecanoyl-[acyl-carrier-protein]:NADP+ oxidoreductase (MNXR186_i), EC 1.1.1.100, 2.3.1.85, 2.3.1.86
   H(+) + 3-Oxododecanoyl-[acp] + NADPH ⇌ (R)-3-Hydroxydodecanoyl-[acp] + NADP(+)  (intracellular)
   Genes: HBHAL_1525 or HBHAL_1697 or HBHAL_3002 or HBHAL_3103 or HBHAL_3385 or HBHAL_3782 or HBHAL_4186

12. (3R)-3-Hydroxybutanoyl-[acyl-carrier-protein] hydro-lyase (MNXR142_i), EC 2.3.1.85, 2.3.1.86, 4.2.1.58, 4.2.1.59, 4.2.1.60, 4.2.1.61
   H2O + trans-Dodec-2-enoyl-[acp] ⇌ (R)-3-Hydroxydodecanoyl-[acp]  (intracellular)
   Genes: HBHAL_4582

13. (3R)-3-Hydroxydecanoyl-[acyl-carrier-protein]:NADP+ oxidoreductase (MNXR185_i), EC 1.1.1.100, 2.3.1.85, 2.3.1.86
   H(+) + 3-Oxodecanoyl-[acp] + NADPH ⇌ (3R)-3-Hydroxydecanoyl-[acyl-carrier protein] + NADP(+)  (intracellular)
   Genes: HBHAL_1525 or HBHAL_1697 or HBHAL_3002 or HBHAL_3103 or HBHAL_3385 or HBHAL_3782 or HBHAL_4186

14. (3R)-3-Hydroxybutanoyl-[acyl-carrier-protein] hydro-lyase (MNXR141_i), EC 2.3.1.85, 2.3.1.86, 4.2.1.58, 4.2.1.59, 4.2.1.60, 4.2.1.61
   H2O + trans-Dec-2-enoyl-[acp] ⇌ (3R)-3-Hydroxydecanoyl-[acyl-carrier protein]  (intracellular)
   Genes: HBHAL_4582

15. (3R)-3-Hydroxyoctanoyl-[acyl-carrier-protein]:NADP+ oxidoreductase (MNXR196_i), EC 1.1.1.100, 2.3.1.85, 2.3.1.86
   H(+) + 3-Oxooctanoyl-[acp] + NADPH ⇌ (3R)-3-Hydroxyoctanoyl-[acyl-carrier protein] + NADP(+)  (intracellular)
   Genes: HBHAL_1525 or HBHAL_1697 or HBHAL_3002 or HBHAL_3103 or HBHAL_3385 or HBHAL_3782 or HBHAL_4186

16. (3R)-3-Hydroxybutanoyl-[acyl-carrier-protein] hydro-lyase (MNXR152_i), EC 2.3.1.85, 2.3.1.86, 4.2.1.58, 4.2.1.59, 4.2.1.61
   H2O + trans-Oct-2-enoyl-[acp] ⇌ (3R)-3-Hydroxyoctanoyl-[acyl-carrier protein]  (intracellular)
   Genes: HBHAL_4582

17. (3R)-3-Hydroxyhexanoyl-[acyl-carrier-protein]:NADP+ oxidoreductase (MNXR195_i), EC 1.1.1.100, 2.3.1.85, 2.3.1.86
   H(+) + 3-Oxohexanoyl-[acp] + NADPH ⇌ (R)-3-Hydroxyhexanoyl-[acp] + NADP(+)  (intracellular)
   Genes: HBHAL_1525 or HBHAL_1697 or HBHAL_3002 or HBHAL_3103 or HBHAL_3385 or HBHAL_3782 or HBHAL_4186

18. (3R)-3-Hydroxybutanoyl-[acyl-carrier-protein] hydro-lyase (MNXR151_i), EC 2.3.1.85, 2.3.1.86, 4.2.1.58, 4.2.1.59
   H2O + trans-Hex-2-enoyl-[acp] ⇌ (R)-3-Hydroxyhexanoyl-[acp]  (intracellular)
   Genes: HBHAL_4582

19. (3R)-3-Hydroxybutanoyl-[acyl-carrier protein]:NADP+ oxidoreductase (MNXR15709_i), EC 1.1.1.100, 2.3.1.85, 2.3.1.86
   H(+) + acetoacetyl-[acyl-carrier protein] + NADPH ⇌ NADP(+) + (3R)-3-Hydroxybutanoyl-[acyl-carrier protein]  (intracellular)
   Genes: HBHAL_1525 or HBHAL_1697 or HBHAL_3002 or HBHAL_3103 or HBHAL_3385 or HBHAL_3782 or HBHAL_4186

20. (3R)-3-Hydroxybutanoyl-[acyl-carrier-protein] hydro-lyase (MNXR7646_i), EC 4.2.1.58, 4.2.1.59
   H2O + But-2-enoyl-[acyl-carrier protein] ⇌ (3R)-3-Hydroxybutanoyl-[acyl-carrier protein]  (intracellular)
   Genes: HBHAL_4582

21. Tetradecanoyl-[acyl-carrier protein]:malonyl-CoA C-acyltransferase(decarboxylating, oxoacyl- and enoyl-reducing and thioester-hydrolysing) (MNXR1832_i), EC 1.3.1.10, 2.3.1.85
   H(+) + trans-Tetradec-2-enoyl-[acp] + NADPH ⇌ NADP(+) + myristoyl-[acyl-carrier protein]  (intracellular)
   Genes: HBHAL_1760 or HBHAL_2345

22. Tetradecanoyl-[acyl-carrier protein]:malonyl-[acyl-carrier-protein] C-acyltransferase (decarboxylating) (MNXR36129_i), EC 2.3.1.179, 2.3.1.180, 2.3.1.41, 2.3.1.85, 2.3.1.86
   CO(2) + 3-oxopalmitoyl-[acyl-carrier protein] + holo-[acyl-carrier protein] ⇌ carboxyacetyl-[acyl-carrier protein] + myristoyl-[acyl-carrier protein]  (intracellular)
   Genes: HBHAL_2296

23. Acyl-[acyl-carrier-protein]:malonyl-[acyl-carrier-protein] C-acyltransferase (decarboxylating) (MNXR36022_i), EC 2.3.1.179, 2.3.1.180, 2.3.1.41, 2.3.1.85, 2.3.1.86
   acetyl-[acyl-carrier protein] + carboxyacetyl-[acyl-carrier protein] ⇌ acetoacetyl-[acyl-carrier protein] + CO(2) + holo-[acyl-carrier protein]  (intracellular)
   Genes: HBHAL_2295 or HBHAL_2296

24. acetyl-CoA:[acyl-carrier-protein] S-acetyltransferase (MNXR35617_i), EC 2.3.1.179, 2.3.1.180, 2.3.1.38, 2.3.1.41, 2.3.1.85, 2.3.1.86
   CoA + acetyl-[acyl-carrier protein] ⇌ acetyl-CoA(4-) + holo-[acyl-carrier protein]  (intracellular)
   Genes: HBHAL_2295

25. dodecanoyl-[acyl-carrier-protein]:malonyl-[acyl-carrier-protein] C-acyltransferase (decarboxylating) (MNXR54913_i), EC 2.3.1.179, 2.3.1.180, 2.3.1.41, 2.3.1.85, 2.3.1.86
   CO(2) + 3-Oxotetradecanoyl-[acp] + holo-[acyl-carrier protein] ⇌ carboxyacetyl-[acyl-carrier protein] + a dodecanoyl-[acp]  (intracellular)
   Genes: HBHAL_2296

26. Dodecanoyl-[acyl-carrier protein]:malonyl-CoA C-acyltransferase(decarboxylating, oxoacyl- and enoyl-reducing) (MNXR55308_i), EC 1.3.1.9, 2.3.1.86
   H(+) + NADH(2-) + trans-Dodec-2-enoyl-[acp] ⇌ a dodecanoyl-[acp] + NAD(+)  (intracellular)
   Genes: HBHAL_1760 or HBHAL_2345

27. Dodecanoyl-[acyl-carrier protein]: malonyl-CoA C-acyltransferase(decarboxylating, oxoacyl- and enoyl-reducing and thioester-hydrolysing) (MNXR55309_i), EC 1.3.1.10, 2.3.1.85
   H(+) + trans-Dodec-2-enoyl-[acp] + NADPH ⇌ NADP(+) + a dodecanoyl-[acp]  (intracellular)
   Genes: HBHAL_1760 or HBHAL_2345

28. Decanoyl-[acyl-carrier protein]:malonyl-CoA C-acyltransferase(decarboxylating, oxoacyl- and enoyl-reducing and thioester-hydrolysing) (MNXR1826_i), EC 1.3.1.10, 2.3.1.85
   H(+) + trans-Dec-2-enoyl-[acp] + NADPH ⇌ decanoyl-[acyl-carrier protein] + NADP(+)  (intracellular)
   Genes: HBHAL_1760 or HBHAL_2345

29. Decanoyl-[acyl-carrier protein]:malonyl-[acyl-carrier-protein] C-acyltransferase (decarboxylating) (MNXR36128_i), EC 2.3.1.179, 2.3.1.180, 2.3.1.41, 2.3.1.85, 2.3.1.86
   CO(2) + 3-Oxododecanoyl-[acp] + holo-[acyl-carrier protein] ⇌ decanoyl-[acyl-carrier protein] + carboxyacetyl-[acyl-carrier protein]  (intracellular)
   Genes: HBHAL_2296

30. Decanoyl-[acyl-carrier protein]:malonyl-CoA C-acyltransferase(decarboxylating, oxoacyl- and enoyl-reducing) (MNXR1825_i), EC 1.3.1.9, 2.3.1.86
   H(+) + NADH(2-) + trans-Dec-2-enoyl-[acp] ⇌ decanoyl-[acyl-carrier protein] + NAD(+)  (intracellular)
   Genes: HBHAL_1760 or HBHAL_2345

31. Tetradecanoyl-[acyl-carrier protein]:malonyl-CoA C-acyltransferase(decarboxylating, oxoacyl- and enoyl-reducing) (MNXR1831_i), EC 1.3.1.9, 2.3.1.86
   H(+) + NADH(2-) + trans-Tetradec-2-enoyl-[acp] ⇌ myristoyl-[acyl-carrier protein] + NAD(+)  (intracellular)
   Genes: HBHAL_1760 or HBHAL_2345

32. Octanoyl-[acyl-carrier protein]:malonyl-CoA C-acyltransferase(decarboxylating, oxoacyl- and enoyl-reducing) (MNXR1847_i), EC 1.3.1.9, 2.3.1.86
   H(+) + NADH(2-) + trans-Oct-2-enoyl-[acp] ⇌ NAD(+) + octanoyl-[acyl-carrier protein]  (intracellular)
   Genes: HBHAL_1760 or HBHAL_2345

33. Hexanoyl-[acyl-carrier protein]:malonyl-CoA C-acyltransferase(decarboxylating, oxoacyl- and enoyl-reducing) (MNXR1845_i), EC 1.3.1.9, 2.3.1.86
   H(+) + NADH(2-) + trans-Hex-2-enoyl-[acp] ⇌ Hexanoyl-[acp] + NAD(+)  (intracellular)
   Genes: HBHAL_1760 or HBHAL_2345

34. hexanoyl-[acyl-carrier protein]:malonyl-[acyl-carrier-protein] C-acyltransferase (decarboxylating) (MNXR36126_i), EC 2.3.1.179, 2.3.1.180, 2.3.1.41, 2.3.1.85, 2.3.1.86
   CO(2) + 3-Oxooctanoyl-[acp] + holo-[acyl-carrier protein] ⇌ carboxyacetyl-[acyl-carrier protein] + Hexanoyl-[acp]  (intracellular)
   Genes: HBHAL_2296

35. Hexanoyl-[acyl-carrier protein]:oxoacyl- and enoyl-reducing and thioester-hydrolysing) (MNXR1846_i), EC 1.3.1.10, 2.3.1.85
   H(+) + trans-Hex-2-enoyl-[acp] + NADPH ⇌ Hexanoyl-[acp] + NADP(+)  (intracellular)
   Genes: HBHAL_1760 or HBHAL_2345

36. Octanoyl-[acyl-carrier protein]:malonyl-CoA C-acyltransferase(decarboxylating, oxoacyl- and enoyl-reducing and thioester-hydrolysing) (MNXR1848_i), EC 1.3.1.10, 2.3.1.85
   H(+) + trans-Oct-2-enoyl-[acp] + NADPH ⇌ NADP(+) + octanoyl-[acyl-carrier protein]  (intracellular)
   Genes: HBHAL_1760 or HBHAL_2345

37. Butyryl-[acyl-carrier protein]:malonyl-CoA C-acyltransferase(decarboxylating, oxoacyl- and enoyl-reducing and thioester-hydrolysing) (MNXR1844_i), EC 1.3.1.10
   H(+) + But-2-enoyl-[acyl-carrier protein] + NADPH ⇌ Butyryl-[acp] + NADP(+)  (intracellular)
   Genes: HBHAL_1760 or HBHAL_2345

38. butyryl-[acyl-carrier protein]:malonyl-[acyl-carrier-protein] C-acyltransferase (decarboxylating) (MNXR36125_i), EC 2.3.1.179, 2.3.1.180, 2.3.1.41, 2.3.1.85, 2.3.1.86
   CO(2) + 3-Oxohexanoyl-[acp] + holo-[acyl-carrier protein] ⇌ carboxyacetyl-[acyl-carrier protein] + Butyryl-[acp]  (intracellular)
   Genes: HBHAL_2296

39. Butyryl-[acyl-carrier protein]:malonyl-CoA C-acyltransferase(decarboxylating, oxoacyl- and enoyl-reducing) (MNXR1843_i), EC 1.3.1.9, 2.3.1.86
   H(+) + NADH(2-) + But-2-enoyl-[acyl-carrier protein] ⇌ Butyryl-[acp] + NAD(+)  (intracellular)
   Genes: HBHAL_1760 or HBHAL_2345

40. Octanoyl-[acyl-carrier protein]:malonyl-[acyl-carrier-protein] C-acyltransferase (decarboxylating) (MNXR36127_i), EC 2.3.1.179, 2.3.1.180, 2.3.1.41, 2.3.1.85, 2.3.1.86
   CO(2) + 3-Oxodecanoyl-[acp] + holo-[acyl-carrier protein] ⇌ carboxyacetyl-[acyl-carrier protein] + octanoyl-[acyl-carrier protein]  (intracellular)
   Genes: HBHAL_2296

41. Malonyl-CoA:[acyl-carrier-protein] S-malonyltransferase (MNXR35619_i), EC 2.3.1.0, 2.3.1.39, 2.3.1.85, 2.3.1.86
   CoA + carboxyacetyl-[acyl-carrier protein] ⇌ malonyl-CoA(5-) + holo-[acyl-carrier protein]  (intracellular)
   Genes: HBHAL_3001

42. Acetyl-CoA:carbon-dioxide ligase (ADP-forming) (MNXR358_i), EC 6.4.1.2
   H(+) + malonyl-CoA(5-) + ADP + phosphate ⇌ acetyl-CoA(4-) + ATP + bicarbonate  (intracellular)
   Genes: HBHAL_3165 or HBHAL_3166 or HBHAL_3480 or HBHAL_3481 or HBHAL_3764 or HBHAL_3765

43. Palmitate:CoA ligase (AMP-forming) (MNXR2003_i), EC 6.2.1.12, 6.2.1.3
   diphosphate(3-) + AMP + palmitoyl-CoA ⇌ palmitate + CoA + ATP  (intracellular)
   Genes: HBHAL_2237 or HBHAL_2983 or HBHAL_3720

Genes: HBHAL_1760, HBHAL_2345, HBHAL_4582, HBHAL_2296, HBHAL_1525, HBHAL_1697, HBHAL_3002, HBHAL_3103, HBHAL_3385, HBHAL_3782, HBHAL_4186, HBHAL_2295, HBHAL_3001, HBHAL_2237, HBHAL_2983, HBHAL_3720, HBHAL_3165, HBHAL_3166, HBHAL_3480, HBHAL_3481, HBHAL_3764, HBHAL_3765